R_intestinalis_L182 (cumbof/muODE): L-glutamate degradation XI (reductive Stickland reaction)
Organism: an organism or community that the file does not name
4 reactions and 5 genes.

reaction | equation | compartment | EC | gene rule | PMID
L-Glutamate:NAD+ oxidoreductase (deaminating) | H2O + NAD + L-Glutamate ⇌ H+ + NH3 + 2-Oxoglutarate + NADH | cytosol | 1.4.1.3 | LR027880_1_326 | -
Glutaconyl-1-CoA carboxy-lyase | Glutaconyl-1-CoA → CO2 + Crotonyl-CoA | cytosol | 1.3.8.6 | LR027880_1_2070 or LR027880_1_615 | -
Butyryl-CoA dehydrogenase (Etf complex) | 2 NADH + Crotonyl-CoA + 2 Oxidizedferredoxin → 2 NAD + Butyryl-CoA + 2 Reducedferredoxin | cytosol | 1.3.1.109 | LR027880_1_616 or LR027880_1_617 | -
Butanoyl-CoA:acetate CoA-transferase | Acetate + Butyryl-CoA ⇌ Acetyl-CoA + Butyrate | cytosol | 2.8.3.8 | - | -